Path2Models BMID000000141030: Inositol phosphate metabolism
Organism: Mycoplasma gallisepticum (strain R(low / passage 15 / clone 2))
1 reaction and 1 gene.
The model assigns no subsystems; reactions are grouped by the KEGG pathway of their KEGG reaction, so a group may be only a fragment of its pathway. Arrows are two-way because the pipeline did not curate directions.

reaction | equation | compartment | EC | gene rule | PMID
MNXR5115_i: D-glyceraldehyde-3-phosphate aldose-ketose-isomerase | glycerone phosphate <=> D-glyceraldehyde 3-phosphate | intracellular | 5.3.1.1 | MGA_0357 | -